A KEGG organism pathway
Organism: Staphylococcus aureus subsp. aureus Z172 (MRSA/VISA) (Prokaryotes > Bacteria > Bacilli > Staphylococcus)
Projected from a reference pathway through KEGG orthologs, so not all of it need apply to this organism.

[Interactions and regulation (reference wiring, genes placed by orthology)]
Key: -> activation, -| inhibition, => induced expression, =| repressed expression, --- binding, -+- dissociation, ..> indirect effect, -/- lost interaction, ... state change.
agrD is linked to agrC via AIP-1/AIP-2/AIP-3
agrC -> agrA (phosphorylation)
agrA => agrA; agrC; agrD; agrB; hld; SAZ172_1175 [psmB]/SAZ172_1176 [psmB]
luxS is linked to R-THMF (relation type not given)
agrB is linked to agrC via GBAP
agrA => sspA/splF/splA

[Genes]
luxS (SAZ172_2238): S-ribosylhomocysteine lyase / Autoinducer-2 production protein LuxS [K07173; EC 4.4.1.21]
hfq (SAZ172_1307): RNA-binding protein Hfq [K03666]
trpE (SAZ172_1378): Anthranilate synthase, aminase component [K01657; EC 4.1.3.27]
trpG (SAZ172_1379): Anthranilate synthase, amidotransferase component [K01658; EC 4.1.3.27]
kdpE (SAZ172_2184): DNA-binding response regulator KdpE [K07667]
fadE (SAZ172_0234): Long-chain-fatty-acid--CoA ligase [K01897; EC 6.2.1.3]
SAZ172_1784: Diaminohydroxyphosphoribosylaminopyrimidine deaminase / 5-amino-6-(5-phosphoribosylamino)uracil reductase [K11752; EC 3.5.4.26, 1.1.1.193]
SAZ172_0631: Integral membrane protein [K09936]
agrD (SAZ172_2037): Accessory gene regulator D (pheromone precursor) [K07800]
agrB (SAZ172_2036): Accessory gene regulator B [K07813]
agrC (SAZ172_2038): Accessory gene regulator C (histidine kinase) [K07706; EC 2.7.13.3]
agrA (SAZ172_2039): Accessory gene regulator A (response regulator) [K07707]
hld (SAZ172_2035): RNAIII (delta-hemolysin) [K11039]
SAZ172_1175: antibacterial protein [K20337]
SAZ172_1176: antibacterial protein [K20337]
rot (SAZ172_1776): Repressor of toxins Rot [K20338]
SAZ172_0930: Oligopeptide ABC transporter, periplasmic oligopeptide-binding protein OppA [K15580]
oppB (SAZ172_0926): Oligopeptide transport system permease protein OppB [K15581]
oppC (SAZ172_0927): Oligopeptide transport system permease protein OppC [K15582]
oppD (SAZ172_0928): Oligopeptide transport ATP-binding protein OppD [K15583]
oppF (SAZ172_0929): Oligopeptide transport ATP-binding protein OppF [K10823]
rlp (SAZ172_0209): RGD-containing lipoprotein [K02035]
SAZ172_0238: Oligopeptide ABC transporter, periplasmic oligopeptide-binding protein OppA [K02035]
SAZ172_0931: Oligopeptide ABC transporter, periplasmic oligopeptide-binding protein OppA [K02035]
SAZ172_0207: Putative glutathione transporter, permease component [K02033]
appB (SAZ172_0934): Oligopeptide transport system permease protein OppB [K02033]
SAZ172_1392: ABC-type dipeptide/oligopeptide/nickel transport system, permease component [K02033]
SAZ172_0208: Putative glutathione transporter, permease component [K02034]
appC (SAZ172_0935): Oligopeptide transport system permease protein OppC [K02034]
SAZ172_1391: ABC-type dipeptide/oligopeptide/nickel transport system, permease component [K02034]
SAZ172_0206: Putative glutathione transporter, ATP-binding component [K02031]
appD (SAZ172_0932): Oligopeptide transport ATP-binding protein OppD [K02031]
SAZ172_1390: ABC-type dipeptide/oligopeptide/nickel transport system, ATP-binding protein [K02031]
appF (SAZ172_0933): Oligopeptide transport ATP-binding protein OppF [K02032]
SAZ172_1389: ABC-type dipeptide/oligopeptide/nickel transport system, ATP-binding protein [K02032]
lacD (SAZ172_2296): Tagatose 1,6-diphosphate aldolase [K01635; EC 4.1.2.40]
SAZ172_2194: Inner membrane protein translocase component YidC, short form OxaI-like protein [K03217]
sspA (SAZ172_0989): Glutamyl endopeptidase precursor, serine proteinase SspA [K01318; EC 3.4.21.19]
splF (SAZ172_1824): serine protease [K01318; EC 3.4.21.19]
splA (SAZ172_1827): serine protease [K01318; EC 3.4.21.19]
SAZ172_0966: Competence transcription factor [K02250]
secDF (SAZ172_1649): Protein-export membrane protein SecD / Protein-export membrane protein SecF [K12257]
secE (SAZ172_0537): Preprotein translocase subunit SecE [K03073]
secG (SAZ172_0789): Preprotein translocase subunit SecG [K03075]
secY (SAZ172_2329): Preprotein translocase secY subunit [K03076]
SAZ172_2772: Preprotein translocase SecY2 subunit [K03076]
SAZ172_1650: Preprotein translocase subunit YajC [K03210]
secA (SAZ172_0763): Protein export cytoplasm protein SecA ATPase RNA helicase [K03070; EC 7.4.2.8]
SAZ172_2768: Protein export cytoplasm protein SecA2 ATPase RNA helicase [K03070; EC 7.4.2.8]
ftsY (SAZ172_1239): Signal recognition particle receptor protein FtsY (alpha subunit) [K03110]
ffh (SAZ172_1241): Signal recognition particle, subunit Ffh SRP54 [K03106; EC 3.6.5.4]
SAZ172_2018: Beta-hemolysin [K01114; EC 3.1.4.3]
lanA (SAZ172_1836): Lanthionine precursor peptide LanA [K20482]
lanB (SAZ172_1835): Lanthionine biosynthesis protein LanB [K20483; EC 3.13.2.4]
lanC (SAZ172_1834): Lanthionine biosynthesis cyclase LanC [K20484; EC 3.13.2.4]
SAZ172_1832: Epidermin leader peptide processing serine protease epiP precursor [K20486; EC 3.4.21.-]
SAZ172_1831: Bacitracin transport ATP-binding protein bcrA [K20490]
SAZ172_1830: Lantibiotic ABC transporter permease [K20491]
SAZ172_1829: BsaG protein [K20494]

The pathway described above: Quorum sensing - Staphylococcus aureus subsp. aureus Z172 (MRSA/VISA)
KEGG pathway sauz02024
Class: Cellular Processes > Cellular community - prokaryotes
